Pentose phosphate pathway in Bifidobacterium breve
Subsystem of Bifidobacterium_breve (ChildrenGutMicrobialGEMs), a genome-scale metabolic model of Bifidobacterium breve. It holds 11 reactions.

1. beta-D-Glucose-6-phosphate:NADP+ 1-oxoreductase, EC 1.1.1.49
   NADP + beta-D-Glucose 6-phosphate <-> H+ + NADPH + 6-phospho-D-glucono-1-5-lactone  (cyrosol)

2. 6-Phospho-D-glucono-1,5-lactone lactonohydrolase, EC 3.1.1.31
   H2O + 6-phospho-D-glucono-1-5-lactone -> H+ + 6-Phospho-D-gluconate  (cyrosol)

3. 6-Phospho-D-gluconate:NADP+ 2-oxidoreductase (decarboxylating), EC 1.1.1.44
   NADP + 6-Phospho-D-gluconate -> CO2 + NADPH + D-Ribulose5-phosphate  (cyrosol)

4. D-Ribulose-5-phosphate 3-epimerase, EC 5.1.3.1
   D-Ribulose5-phosphate <-> D-Xylulose5-phosphate  (cyrosol)

5. Sedoheptulose-7-phosphate:D-glyceraldehyde-3-phosphate, EC 2.2.1.1
   Glyceraldehyde3-phosphate + Sedoheptulose7-phosphate <-> D-Xylulose5-phosphate + ribose-5-phosphate  (cyrosol)

6. ATP:D-ribose 5-phosphotransferase, EC 2.7.1.15
   ATP + D-Ribose <-> ADP + ribose-5-phosphate  (cyrosol)

7. ATP:D-ribose-5-phosphate pyrophosphotransferase, EC 2.7.6.1
   ATP + ribose-5-phosphate <-> AMP + PRPP  (cyrosol)

8. D-Ribose-5-phosphate ketol-isomerase, EC 5.3.1.6
   ribose-5-phosphate <-> D-Ribulose5-phosphate  (cyrosol)

9. D-Xylulose 5-phosphate D-glyceraldehyde-3-phosphate-lyase, EC 4.1.2.22
   H+ + D-Xylulose5-phosphate + Phosphate -> Acetylphosphate + H2O + Glyceraldehyde3-phosphate  (cyrosol)

10. Sedoheptulose-7-phosphate:D-glyceraldehyde-3-phosphate, EC 2.2.1.2
   Glyceraldehyde3-phosphate + Sedoheptulose7-phosphate <-> D-fructose-6-phosphate + D-Erythrose4-phosphate  (cyrosol)

11. Deoxyribokinase, EC 2.7.1.15
   ADP + deoxyribose-5-phosphate <-> ATP + Thyminose  (cyrosol)